One subsystem of AGORA2 Helicobacter pylori NQ1707, a genome-scale metabolic model of Helicobacter pylori NQ1707, version 2.01: 217 reactions.
Reactions are grouped by the subsystem they have in other AGORA2 strains.

- meso-2,6-Diaminoheptanedioate [extracellular] ⇌ meso-2,6-Diaminoheptanedioate [periplasm]. meso-2,6-Diaminoheptanedioate diffusion extracellular to periplasm, no gene assigned.
- meso-2,6-Diaminoheptanedioate [periplasm] + H+ [periplasm] ⇌ meso-2,6-Diaminoheptanedioate [cytoplasm] + H+ [cytoplasm]. meso-2,6-Diaminoheptanedioate transport via proton symport, reversible, periplasmatic, no gene assigned.
- 7-Aminoclonazepam [extracellular] ⇌ 7-Aminoclonazepam [periplasm]. 7-Aminoclonazepam diffusion extracellular to periplasm, no gene assigned.
- 7-Aminoclonazepam [periplasm] ⇌ 7-Aminoclonazepam [cytoplasm]. 7-Aminoclonazepam transport, reversible, hypothetical reaction, periplasmatic, no gene assigned.
- Acetoacetate [extracellular] ⇌ Acetoacetate [periplasm]. acetoacetate diffusion extracellular to periplasm, no gene assigned.
- Acetoacetate [periplasm] + H+ [periplasm] ⇌ Acetoacetate [cytoplasm] + H+ [cytoplasm]. Acetoacetate Transport via Proton Symport, periplasmatic, no gene assigned.
- Acetate [extracellular] ⇌ Acetate [periplasm]. acetate diffusion extracellular to periplasm, no gene assigned.
- Acetate [periplasm] ⇌ Acetate [cytoplasm]. acetate transporter, periplasmatic, no gene assigned.
- Adenine [extracellular] ⇌ Adenine [periplasm]. Adenine diffusion extracellular to periplasm, no gene assigned.
- Adenosylcobalamin [extracellular] ⇌ Adenosylcobalamin [periplasm]. Adenosylcobalamin diffusion extracellular to periplasm, no gene assigned.
- Adenosylcobalamin [periplasm] + ATP [cytoplasm] + H2O [cytoplasm] → Adenosylcobalamin [cytoplasm] + ADP [cytoplasm] + H+ [cytoplasm] + phosphate [cytoplasm]. Adenosylcobalamin transport via ABC system, periplasmatic, no gene assigned.
- 2-Oxoglutarate [extracellular] ⇌ 2-Oxoglutarate [periplasm]. 2-Oxoglutarate diffusion extracellular to periplasm, no gene assigned.
- 2-Oxoglutarate [periplasm] + H+ [periplasm] ⇌ 2-Oxoglutarate [cytoplasm] + H+ [cytoplasm]. 2-oxoglutarate reversible transport via symport, periplasmatic, no gene assigned.
- L-alanyl-L-aspartate [extracellular] ⇌ L-alanyl-L-aspartate [periplasm]. L-alanyl-L-aspartate diffusion extracellular to periplasm, no gene assigned.
- L-alanyl-L-aspartate [periplasm] + ATP [cytoplasm] + H2O [cytoplasm] → ADP [cytoplasm] + L-alanyl-L-aspartate [cytoplasm] + H+ [cytoplasm] + phosphate [cytoplasm]. L-alanyl-L-aspartate transport via ABC system, periplasmatic, no gene assigned.
- L-alanyl-L-glutamine [extracellular] ⇌ L-alanyl-L-glutamine [periplasm]. L-alanyl-L-glutamine diffusion extracellular to periplasm, no gene assigned.
- L-alanyl-L-glutamine [periplasm] + ATP [cytoplasm] + H2O [cytoplasm] → ADP [cytoplasm] + L-alanyl-L-glutamine [cytoplasm] + H+ [cytoplasm] + phosphate [cytoplasm]. L-alanyl-L-glutamine transport via ABC system, periplasmatic, no gene assigned.
- L-alanyl-L-glutamate [extracellular] ⇌ L-alanyl-L-glutamate [periplasm]. L-alanyl-L-glutamate diffusion extracellular to periplasm, no gene assigned.
- L-alanyl-L-glutamate [periplasm] + ATP [cytoplasm] + H2O [cytoplasm] → ADP [cytoplasm] + L-alanyl-L-glutamate [cytoplasm] + H+ [cytoplasm] + phosphate [cytoplasm]. L-alanyl-L-glutamate transport via ABC system, periplasmatic, no gene assigned.
- L-alanylglycine [extracellular] ⇌ L-alanylglycine [periplasm]. L-alanylglycine diffusion extracellular to periplasm, no gene assigned.
- L-alanylglycine [periplasm] + ATP [cytoplasm] + H2O [cytoplasm] → ADP [cytoplasm] + L-alanylglycine [cytoplasm] + H+ [cytoplasm] + phosphate [cytoplasm]. L-alanylglycine transport via ABC system, periplasmatic, no gene assigned.
- L-alanyl-L-histidine [extracellular] ⇌ L-alanyl-L-histidine [periplasm]. L-alanyl-L-histidine diffusion extracellular to periplasm, no gene assigned.
- L-alanyl-L-histidine [periplasm] + ATP [cytoplasm] + H2O [cytoplasm] → ADP [cytoplasm] + L-alanyl-L-histidine [cytoplasm] + H+ [cytoplasm] + phosphate [cytoplasm]. L-alanyl-L-histidine transport via ABC system, periplasmatic, no gene assigned.
- L-alanyl-L-leucine [extracellular] ⇌ L-alanyl-L-leucine [periplasm]. L-alanyl-L-leucine diffusion extracellular to periplasm, no gene assigned.
- L-alanyl-L-leucine [periplasm] + ATP [cytoplasm] + H2O [cytoplasm] → ADP [cytoplasm] + L-alanyl-L-leucine [cytoplasm] + H+ [cytoplasm] + phosphate [cytoplasm]. L-alanyl-L-leucine transport via ABC system, periplasmatic, no gene assigned.
- L-alanyl-L-threonine [extracellular] ⇌ L-alanyl-L-threonine [periplasm]. L-alanyl-L-threonine diffusion extracellular to periplasm, no gene assigned.
- L-alanyl-L-threonine [periplasm] + ATP [cytoplasm] + H2O [cytoplasm] → ADP [cytoplasm] + L-alanyl-L-threonine [cytoplasm] + H+ [cytoplasm] + phosphate [cytoplasm]. L-alanyl-L-threonine transport via ABC system, periplasmatic, no gene assigned.
- L-alanine [extracellular] ⇌ L-alanine [periplasm]. L-alanine diffusion extracellular to periplasm, no gene assigned.
- L-alanine [periplasm] + H+ [periplasm] ⇌ L-alanine [cytoplasm] + H+ [cytoplasm]. L-Alanine Reversible Transport via Proton Symport, periplasmatic, no gene assigned.
- 7-Amino Nitrozepam [extracellular] ⇌ 7-Amino Nitrozepam [periplasm]. 7-Amino Nitrozepam diffusion extracellular to periplasm, no gene assigned.
- 7-Amino Nitrozepam [periplasm] ⇌ 7-Amino Nitrozepam [cytoplasm]. 7-Amino Nitrozepam transport, reversible, hypothetical reaction, periplasmatic, no gene assigned.
- L-arginine [extracellular] ⇌ L-arginine [periplasm]. L-arginine diffusion extracellular to periplasm, no gene assigned.
- L-arginine [periplasm] + H+ [periplasm] → L-arginine [cytoplasm] + H+ [cytoplasm]. L arginine transport in via proton symport, periplasmatic, no gene assigned.
- L-asparagine [extracellular] ⇌ L-asparagine [periplasm]. L-asparagine diffusion extracellular to periplasm, no gene assigned.
- L-asparagine [periplasm] + H+ [periplasm] ⇌ L-asparagine [cytoplasm] + H+ [cytoplasm]. L-asparagine reversible transport via proton symport, periplasmatic, no gene assigned.
- L-aspartate [extracellular] ⇌ L-aspartate [periplasm]. L-aspartate diffusion extracellular to periplasm, no gene assigned.
- L-aspartate [periplasm] + H+ [periplasm] ⇌ L-aspartate [cytoplasm] + H+ [cytoplasm]. L-aspartate reversible transport via proton symport, periplasmatic, no gene assigned.
- Biotin [extracellular] ⇌ Biotin [periplasm]. Biotin diffusion extracellular to periplasm, no gene assigned.
- ATP [cytoplasm] + Biotin [periplasm] + H2O [cytoplasm] → ADP [cytoplasm] + Biotin [cytoplasm] + H+ [cytoplasm] + phosphate [cytoplasm]. Biotin transport via ABC system, periplasmatic, no gene assigned.
- Butyrate [extracellular] ⇌ Butyrate [periplasm]. butyrate diffusion extracellular to periplasm, no gene assigned.
- Butyrate [periplasm] + H+ [periplasm] ⇌ Butyrate [cytoplasm] + H+ [cytoplasm]. Butyrate Transport via Proton Symport, Reversible, periplasmatic, no gene assigned.
- Benzamide [periplasm] + H+ [periplasm] ⇌ Benzamide [cytoplasm] + H+ [cytoplasm]. Benzamide transport via proton symport, periplasm, no gene assigned.
- benzoate [cytoplasm] → benzoate [periplasm]. beta-glucuronidase reaction product export Benzoate, periplasmatic, no gene assigned.
- benzoate [extracellular] ⇌ benzoate [periplasm]. benzoate diffusion extracellular to periplasm, no gene assigned.
- chenodeoxycholate [extracellular] ⇌ chenodeoxycholate [periplasm]. chenodeoxycholate diffusion extracellular to periplasm, no gene assigned.
- calcium(2+) [extracellular] ⇌ calcium(2+) [periplasm]. calcium(2+) diffusion extracellular to periplasm (EC 3.6.3.8), no gene assigned.
- calcium(2+) [periplasm] + H+ [cytoplasm] → calcium(2+) [cytoplasm] + H+ [periplasm]. Calcium transport via proton antiport, irreversible, periplasmatic, no gene assigned.
- L-cysteinylglycine [extracellular] ⇌ L-cysteinylglycine [periplasm]. L-cysteinylglycine diffusion extracellular to periplasm, no gene assigned.
- ATP [cytoplasm] + L-cysteinylglycine [periplasm] + H2O [cytoplasm] → ADP [cytoplasm] + L-cysteinylglycine [cytoplasm] + H+ [cytoplasm] + phosphate [cytoplasm]. L-cysteinylglycine transport via ABC system, periplasmatic, no gene assigned.
- Chloramphenicol [extracellular] ⇌ Chloramphenicol [periplasm]. Chloramphenicol diffusion extracellular to periplasm, no gene assigned.
- Chloramphenicol [periplasm] ⇌ Chloramphenicol [cytoplasm]. Chloramphenicol transport, reversible, hypothetical reaction, periplasmatic, no gene assigned.
- Cholate [extracellular] ⇌ Cholate [periplasm]. Cholate diffusion extracellular to periplasm, no gene assigned.
- Chloride [extracellular] ⇌ Chloride [periplasm]. Chloride diffusion extracellular to periplasm, no gene assigned.
- Chloride [periplasm] ⇌ Chloride [cytoplasm]. Major Facilitator(MFS) TCDB:2.A.1.14.6, periplasmatic, no gene assigned.
- CO2 [extracellular] ⇌ CO2 [periplasm]. carbon dioxide diffusion extracellular to periplasm, no gene assigned.
- CO2 [periplasm] ⇌ CO2 [cytoplasm]. CO2 Transporter via Diffusion, periplasmatic, no gene assigned.
- Co2+ [extracellular] ⇌ Co2+ [periplasm]. Co2+ diffusion extracellular to periplasm, no gene assigned.
- Co2+ [cytoplasm] ⇌ Co2+ [periplasm]. cobalt transport in/out via permease (no H+), periplasmatic, no gene assigned.
- Cu2+ [extracellular] ⇌ Cu2+ [periplasm]. Cu2+ diffusion extracellular to periplasm, no gene assigned.
- ATP [cytoplasm] + Cu2+ [periplasm] + H2O [cytoplasm] → ADP [cytoplasm] + Cu2+ [cytoplasm] + H+ [cytoplasm] + phosphate [cytoplasm]. Copper transport via ABC system, periplasmatic, no gene assigned.
- L-cysteine [extracellular] ⇌ L-cysteine [periplasm]. L-cysteine diffusion extracellular to periplasm, no gene assigned.
- L-cysteine [periplasm] + H+ [periplasm] ⇌ L-cysteine [cytoplasm] + H+ [cytoplasm]. L-cysteine reversible transport via proton symport, periplasmatic, no gene assigned.
- Clonazepam [extracellular] ⇌ Clonazepam [periplasm]. Clonazepam diffusion extracellular to periplasm, no gene assigned.
- Clonazepam [periplasm] ⇌ Clonazepam [cytoplasm]. Clonazepam transport, reversible, hypothetical reaction, periplasmatic, no gene assigned.
- deoxycholic acid [extracellular] ⇌ deoxycholic acid [periplasm]. deoxycholic acid diffusion extracellular to periplasm, no gene assigned.
- laurate [extracellular] ⇌ laurate [periplasm]. laurate diffusion extracellular to periplasm, no gene assigned.
- laurate [periplasm] ⇌ laurate [cytoplasm]. Fatty acid (dodecanoate) transport via facilitated irreversible diffusion, periplasmatic, no gene assigned.
- glycochenodeoxycholate [extracellular] ⇌ glycochenodeoxycholate [periplasm]. glycochenodeoxycholate diffusion extracellular to periplasm, no gene assigned.
- Fe2+ [extracellular] ⇌ Fe2+ [periplasm]. Fe2+ diffusion extracellular to periplasm, no gene assigned.
- ATP [cytoplasm] + Fe2+ [periplasm] + H2O [cytoplasm] → ADP [cytoplasm] + Fe2+ [cytoplasm] + H+ [cytoplasm] + phosphate [cytoplasm]. iron (II) transport via ABC system, periplasmatic, no gene assigned.
- Fe3+ [extracellular] ⇌ Fe3+ [periplasm]. Fe3+ diffusion extracellular to periplasm, no gene assigned.
- ATP [cytoplasm] + Fe3+ [periplasm] + H2O [cytoplasm] → ADP [cytoplasm] + Fe3+ [cytoplasm] + H+ [cytoplasm] + phosphate [cytoplasm]. iron (III) transport via ABC system, periplasmatic (EC 3.6.3.30), no gene assigned.
- Folate [extracellular] ⇌ Folate [periplasm]. Folate diffusion extracellular to periplasm, no gene assigned.
- Folate [periplasm] + H+ [periplasm] ⇌ Folate [cytoplasm] + H+ [cytoplasm]. FOLt, periplasmatic, no gene assigned.
- Formate [extracellular] ⇌ Formate [periplasm]. Formate diffusion extracellular to periplasm, no gene assigned.
- Formate [periplasm] ⇌ Formate [cytoplasm]. formate transport via diffusion, periplasmatic, no gene assigned.
- Fumarate [extracellular] ⇌ Fumarate [periplasm]. Fumarate diffusion extracellular to periplasm, no gene assigned.
- Fumarate [periplasm] + H+ [periplasm] ⇌ Fumarate [cytoplasm] + H+ [cytoplasm]. fumarate reversible transport via symport, periplasmatic, no gene assigned.
- D-Galactose [extracellular] ⇌ D-Galactose [periplasm]. D-Galactose diffusion extracellular to periplasm, no gene assigned.
- D-Galactose [periplasm] + 2 H+ [periplasm] ⇌ D-Galactose [cytoplasm] + 2 H+ [cytoplasm]. D-Galactose Transport via Proton Symport, periplasmatic, no gene assigned.
- glycocholate [extracellular] ⇌ glycocholate [periplasm]. Glycocholate diffusion extracellular to periplasm, no gene assigned.
- D-gluconate [extracellular] ⇌ D-gluconate [periplasm]. D-gluconate diffusion extracellular to periplasm, no gene assigned.
- D-gluconate [periplasm] + H+ [periplasm] ⇌ D-gluconate [cytoplasm] + H+ [cytoplasm]. D-gluconate transport via proton symport, reversible, periplasmatic, no gene assigned.
- D-glucose [extracellular] ⇌ D-glucose [periplasm]. D-glucose diffusion extracellular to periplasm, no gene assigned.
- ATP [cytoplasm] + D-glucose [periplasm] + H2O [cytoplasm] → ADP [cytoplasm] + D-glucose [cytoplasm] + H+ [cytoplasm] + phosphate [cytoplasm]. D-glucose transport via ABC system, periplasmatic (EC 3.6.3.17), no gene assigned.
- D-glucose [periplasm] + H+ [periplasm] → D-glucose [cytoplasm] + H+ [cytoplasm]. D-glucose transport in via proton symport, periplasmatic, no gene assigned.
- L-glutamine [extracellular] ⇌ L-glutamine [periplasm]. L-glutamine diffusion extracellular to periplasm, no gene assigned.
- ATP [cytoplasm] + L-glutamine [periplasm] + H2O [cytoplasm] → ADP [cytoplasm] + L-glutamine [cytoplasm] + H+ [cytoplasm] + phosphate [cytoplasm]. L-glutamine transport via ABC system, periplasmatic (EC 3.6.3.21), no gene assigned.
- L-glutamate [extracellular] ⇌ L-glutamate [periplasm]. L-glutamate diffusion extracellular to periplasm, no gene assigned.
- L-glutamate [periplasm] + H+ [periplasm] ⇌ L-glutamate [cytoplasm] + H+ [cytoplasm]. L-glutamate transport via proton symport, reversible, periplasmatic, no gene assigned.
- Glycyl-L-asparagine [extracellular] ⇌ Glycyl-L-asparagine [periplasm]. Glycyl-L-asparagine diffusion extracellular to periplasm, no gene assigned.
- ATP [cytoplasm] + Glycyl-L-asparagine [periplasm] + H2O [cytoplasm] → ADP [cytoplasm] + Glycyl-L-asparagine [cytoplasm] + H+ [cytoplasm] + phosphate [cytoplasm]. Glycyl-L-asparagine transport via ABC system, periplasmatic, no gene assigned.
- Glycyl-L-aspartate [extracellular] ⇌ Glycyl-L-aspartate [periplasm]. Glycyl-L-aspartate diffusion extracellular to periplasm, no gene assigned.
- ATP [cytoplasm] + Glycyl-L-aspartate [periplasm] + H2O [cytoplasm] → ADP [cytoplasm] + Glycyl-L-aspartate [cytoplasm] + H+ [cytoplasm] + phosphate [cytoplasm]. Glycyl-L-aspartate transport via ABC system, periplasmatic, no gene assigned.
- glycine betaine [extracellular] ⇌ glycine betaine [periplasm]. glycine betaine diffusion extracellular to periplasm, no gene assigned.
- ATP [cytoplasm] + glycine betaine [periplasm] + H2O [cytoplasm] → ADP [cytoplasm] + glycine betaine [cytoplasm] + H+ [cytoplasm] + phosphate [cytoplasm]. Glycine betaine transport via ABC system, periplasmatic, no gene assigned.
- Gly-Cys [extracellular] ⇌ Gly-Cys [periplasm]. Gly-Cys diffusion extracellular to periplasm, no gene assigned.
- ATP [cytoplasm] + Gly-Cys [periplasm] + H2O [cytoplasm] → ADP [cytoplasm] + Gly-Cys [cytoplasm] + H+ [cytoplasm] + phosphate [cytoplasm]. Gly-Cys ABC transporter, periplasmatic, no gene assigned.
- Glycyl-L-glutamine [extracellular] ⇌ Glycyl-L-glutamine [periplasm]. Glycyl-L-glutamine diffusion extracellular to periplasm, no gene assigned.
- ATP [cytoplasm] + Glycyl-L-glutamine [periplasm] + H2O [cytoplasm] → ADP [cytoplasm] + Glycyl-L-glutamine [cytoplasm] + H+ [cytoplasm] + phosphate [cytoplasm]. Glycyl-L-glutamine transport via ABC system, periplasmatic, no gene assigned.
- Glycyl-L-glutamate [extracellular] ⇌ Glycyl-L-glutamate [periplasm]. Glycyl-L-glutamate diffusion extracellular to periplasm, no gene assigned.
- ATP [cytoplasm] + Glycyl-L-glutamate [periplasm] + H2O [cytoplasm] → ADP [cytoplasm] + Glycyl-L-glutamate [cytoplasm] + H+ [cytoplasm] + phosphate [cytoplasm]. Glycyl-L-glutamate transport via ABC system, periplasmatic, no gene assigned.
- Glycylleucine [extracellular] ⇌ Glycylleucine [periplasm]. Glycylleucine diffusion extracellular to periplasm, no gene assigned.
- Glycylleucine [periplasm] + H+ [periplasm] → Glycylleucine [cytoplasm] + H+ [cytoplasm]. Transport of Glycylleucine by the Apical Pept1 Amino Acid Transporters, periplasmatic, no gene assigned.
- Glycyl-L-methionine [extracellular] ⇌ Glycyl-L-methionine [periplasm]. Glycyl-L-methionine diffusion extracellular to periplasm, no gene assigned.
- ATP [cytoplasm] + Glycyl-L-methionine [periplasm] + H2O [cytoplasm] → ADP [cytoplasm] + Glycyl-L-methionine [cytoplasm] + H+ [cytoplasm] + phosphate [cytoplasm]. Glycyl-L-methionine transport via ABC system, periplasmatic, no gene assigned.
- Glycylphenylalanine [extracellular] ⇌ Glycylphenylalanine [periplasm]. Glycylphenylalanine diffusion extracellular to periplasm, no gene assigned.
- ATP [cytoplasm] + Glycylphenylalanine [periplasm] + H2O [cytoplasm] → ADP [cytoplasm] + Glycylphenylalanine [cytoplasm] + H+ [cytoplasm] + phosphate [cytoplasm]. Glycyl-L-phenylalanine transport via ABC system, periplasmatic, no gene assigned.
- Glycylproline [extracellular] ⇌ Glycylproline [periplasm]. Glycylproline diffusion extracellular to periplasm, no gene assigned.
- ATP [cytoplasm] + Glycylproline [periplasm] + H2O [cytoplasm] → ADP [cytoplasm] + Glycylproline [cytoplasm] + H+ [cytoplasm] + phosphate [cytoplasm]. Glycyl-L-proline transport via ABC system, periplasmatic, no gene assigned.
- Glycyl-L-tyrosine [extracellular] ⇌ Glycyl-L-tyrosine [periplasm]. Glycyl-L-tyrosine diffusion extracellular to periplasm, no gene assigned.
- ATP [cytoplasm] + Glycyl-L-tyrosine [periplasm] + H2O [cytoplasm] → ADP [cytoplasm] + Glycyl-L-tyrosine [cytoplasm] + H+ [cytoplasm] + phosphate [cytoplasm]. Glycyl-L-tyrosine transport via ABC system, periplasmatic, no gene assigned.
- Glycine [extracellular] ⇌ Glycine [periplasm]. Glycine diffusion extracellular to periplasm, no gene assigned.
- Glycine [periplasm] + H+ [periplasm] ⇌ Glycine [cytoplasm] + H+ [cytoplasm]. Glycine Reversible Transport via Proton Symport, periplasmatic, no gene assigned.
- H2O [extracellular] ⇌ H2O [periplasm]. Water diffusion extracellular to periplasm, no gene assigned.
- H2O [periplasm] ⇌ H2O [cytoplasm]. H2O Transport via Diffusion, periplasmatic, no gene assigned.
- Hydrogen sulfide [extracellular] ⇌ Hydrogen sulfide [periplasm]. Hydrogen sulfide diffusion extracellular to periplasm, no gene assigned.
- Hydrogen sulfide [periplasm] ⇌ Hydrogen sulfide [cytoplasm]. h2s transport (diffusion), periplasmatic, no gene assigned.
- L-histidine [extracellular] ⇌ L-histidine [periplasm]. L-histidine diffusion extracellular to periplasm, no gene assigned.
- H+ [periplasm] + L-histidine [periplasm] ⇌ H+ [cytoplasm] + L-histidine [cytoplasm]. L-histidine reversible transport via proton symport, periplasmatic, no gene assigned.
- Hypoxanthine [extracellular] ⇌ Hypoxanthine [periplasm]. Hypoxanthine diffusion extracellular to periplasm, no gene assigned.
- Hypoxanthine [periplasm] ⇌ Hypoxanthine [cytoplasm]. Hypoxanthine Transport, periplasmatic, no gene assigned.
- H+ [extracellular] ⇌ H+ [periplasm]. proton diffusion extracellular to periplasm, no gene assigned.
- L-isoleucine [extracellular] ⇌ L-isoleucine [periplasm]. L-isoleucine diffusion extracellular to periplasm, no gene assigned.
- H+ [periplasm] + L-isoleucine [periplasm] ⇌ H+ [cytoplasm] + L-isoleucine [cytoplasm]. L-isoleucine reversible transport via proton symport, periplasmatic, no gene assigned.
- potassium [extracellular] ⇌ potassium [periplasm]. potassium diffusion extracellular to periplasm, no gene assigned.
- potassium [periplasm] ⇌ potassium [cytoplasm]. potassium transport via uniport reversible (facilitated diffusion), periplasmatic, no gene assigned.
- H+ [periplasm] + potassium [periplasm] + Zinc [cytoplasm] ⇌ H+ [cytoplasm] + potassium [cytoplasm] + Zinc [periplasm]. ZN2t4, periplasmatic, no gene assigned.
- Zinc [extracellular] ⇌ Zinc [periplasm]. Zinc diffusion extracellular to periplasm, no gene assigned.
- L-lactate [extracellular] ⇌ L-lactate [periplasm]. L-lactate diffusion extracellular to periplasm, no gene assigned.
- H+ [periplasm] + L-lactate [periplasm] ⇌ H+ [cytoplasm] + L-lactate [cytoplasm]. L-Lactate Reversible Transport via Proton Symport, periplasmatic, no gene assigned.
- L-leucine [extracellular] ⇌ L-leucine [periplasm]. L-leucine diffusion extracellular to periplasm, no gene assigned.
- H+ [periplasm] + L-leucine [periplasm] ⇌ H+ [cytoplasm] + L-leucine [cytoplasm]. L-leucine reversible transport via proton symport, periplasmatic, no gene assigned.
- L-lysine [extracellular] ⇌ L-lysine [periplasm]. L-lysine diffusion extracellular to periplasm, no gene assigned.
- H+ [periplasm] + L-lysine [cytoplasm] ⇌ H+ [cytoplasm] + L-lysine [periplasm]. L-lysine transport out via proton antiport reversible, periplasmatic, no gene assigned.
- Glycodeoxycholic Acid [extracellular] ⇌ Glycodeoxycholic Acid [periplasm]. Glycodeoxycholic Acid diffusion extracellular to periplasm, no gene assigned.
- L-malate [extracellular] ⇌ L-malate [periplasm]. (S)-malate(2-) diffusion extracellular to periplasm, no gene assigned.
- L-malate [periplasm] + Sodium [periplasm] ⇌ L-malate [cytoplasm] + Sodium [cytoplasm]. na1[c]/malate symporter, periplasmatic, no gene assigned.
- H+ [periplasm] + L-malate [periplasm] ⇌ H+ [cytoplasm] + L-malate [cytoplasm]. L-malate reversible transport via proton symport, periplasmatic, no gene assigned.
- L-methionyl-L-alanine [extracellular] ⇌ L-methionyl-L-alanine [periplasm]. L-methionyl-L-alanine diffusion extracellular to periplasm, no gene assigned.
- ATP [cytoplasm] + H2O [cytoplasm] + L-methionyl-L-alanine [periplasm] → ADP [cytoplasm] + H+ [cytoplasm] + L-methionyl-L-alanine [cytoplasm] + phosphate [cytoplasm]. L-methionyl-L-alanine transport via ABC system, periplasmatic, no gene assigned.
- L-methionine-R-sulfoxide [extracellular] ⇌ L-methionine-R-sulfoxide [periplasm]. L-methionine-R-sulfoxide diffusion extracellular to periplasm, no gene assigned.
- ATP [cytoplasm] + H2O [cytoplasm] + L-methionine-R-sulfoxide [periplasm] → ADP [cytoplasm] + H+ [cytoplasm] + L-methionine-R-sulfoxide [cytoplasm] + phosphate [cytoplasm]. L-methionine R-oxide transport via ABC system, periplasmatic, no gene assigned.
- L-Methionine Sulfoxide [extracellular] ⇌ L-Methionine Sulfoxide [periplasm]. L-Methionine Sulfoxide diffusion extracellular to periplasm, no gene assigned.
- ATP [cytoplasm] + H2O [cytoplasm] + L-Methionine Sulfoxide [periplasm] → ADP [cytoplasm] + H+ [cytoplasm] + L-Methionine Sulfoxide [cytoplasm] + phosphate [cytoplasm]. L-methionine S-oxide transport via ABC system, periplasmatic, no gene assigned.
- D-Methionine [extracellular] ⇌ D-Methionine [periplasm]. D-Methionine diffusion extracellular to periplasm, no gene assigned.
- ATP [cytoplasm] + H2O [cytoplasm] + D-Methionine [periplasm] → ADP [cytoplasm] + H+ [cytoplasm] + D-Methionine [cytoplasm] + phosphate [cytoplasm]. D-methionine transport via ABC system, periplasmatic, no gene assigned.
- L-methionine [extracellular] ⇌ L-methionine [periplasm]. L-methionine diffusion extracellular to periplasm, no gene assigned.
- ATP [cytoplasm] + H2O [cytoplasm] + L-methionine [periplasm] → ADP [cytoplasm] + H+ [cytoplasm] + L-methionine [cytoplasm] + phosphate [cytoplasm]. L-methionine transport via ABC system, periplasmatic, no gene assigned.
- magnesium [extracellular] ⇌ magnesium [periplasm]. magnesium diffusion extracellular to periplasm, no gene assigned.
- ATP [cytoplasm] + H2O [cytoplasm] + magnesium [periplasm] → ADP [cytoplasm] + H+ [cytoplasm] + magnesium [cytoplasm] + phosphate [cytoplasm]. magnesium transport via ABC system, periplasmatic, no gene assigned.
- magnesium [cytoplasm] ⇌ magnesium [periplasm]. magnesium transport in/out via permease (no H+), periplasmatic, no gene assigned.
- Mn2+ [extracellular] ⇌ Mn2+ [periplasm]. Mn2+ diffusion extracellular to periplasm, no gene assigned.
- H+ [periplasm] + Mn2+ [periplasm] → H+ [cytoplasm] + Mn2+ [cytoplasm]. manganese transport in via proton symport, periplasmatic, no gene assigned.
- Menaquinone 7 [extracellular] ⇌ Menaquinone 7 [periplasm]. Menaquinone 7 diffusion extracellular to periplasm, no gene assigned.
- Menaquinone 7 [periplasm] → Menaquinone 7 [cytoplasm]. Menaquinone secretion (menaquinone 7), periplasmatic, no gene assigned.
- Sodium [extracellular] ⇌ Sodium [periplasm]. Sodium diffusion extracellular to periplasm, no gene assigned.
- Nitrite [cytoplasm] → Nitrite [periplasm]. nark, periplasmatic, no gene assigned.
- Nitrite [extracellular] ⇌ Nitrite [periplasm]. Nitrite diffusion extracellular to periplasm, no gene assigned.
- H+ [periplasm] + Sodium [cytoplasm] → H+ [cytoplasm] + Sodium [periplasm]. sodium transport out via proton antiport, periplasmatic, no gene assigned.
- H+ [cytoplasm] + Nicotinamide [cytoplasm] ⇌ H+ [periplasm] + Nicotinamide [periplasm]. Nicotinamide transport by proton symport reversible, periplasmatic, no gene assigned.
- Nicotinamide [extracellular] ⇌ Nicotinamide [periplasm]. Nicotinamide diffusion extracellular to periplasm, no gene assigned.
- Nitrosochloramphenicol [extracellular] ⇌ Nitrosochloramphenicol [periplasm]. Nitrosochloramphenicol diffusion extracellular to periplasm, no gene assigned.
- Nitrosochloramphenicol [periplasm] ⇌ Nitrosochloramphenicol [cytoplasm]. Nitrosochloramphenicol transport, reversible, hypothetical reaction, periplasmatic, no gene assigned.
- Ammonium [periplasm] ⇌ Ammonium [cytoplasm]. Transport of Ammonium ion, periplasmatic, no gene assigned.
- Ammonium [extracellular] ⇌ Ammonium [periplasm]. Ammonium diffusion extracellular to periplasm, no gene assigned.
- nickel [extracellular] ⇌ nickel [periplasm]. nickel diffusion extracellular to periplasm, no gene assigned.
- ATP [cytoplasm] + H2O [cytoplasm] + nickel [periplasm] → ADP [cytoplasm] + H+ [cytoplasm] + nickel [cytoplasm] + phosphate [cytoplasm]. nickel transport via ABC system, periplasmatic, no gene assigned.
- Nitrazepam, Benzalin, Neozepam [extracellular] ⇌ Nitrazepam, Benzalin, Neozepam [periplasm]. Nitrazepam, Benzalin, Neozepam diffusion extracellular to periplasm, no gene assigned.
- Nitrazepam, Benzalin, Neozepam [periplasm] ⇌ Nitrazepam, Benzalin, Neozepam [cytoplasm]. Nitrazepam transport, reversible, hypothetical reaction, periplasmatic, no gene assigned.
- O2 [periplasm] → O2 [cytoplasm]. O2 transport in via diffusion, periplasmatic, no gene assigned.
- O2 [extracellular] ⇌ O2 [periplasm]. O2 diffusion extracellular to periplasm, no gene assigned.
- Protoheme [extracellular] ⇌ Protoheme [periplasm]. Protoheme diffusion extracellular to periplasm, no gene assigned.
- ATP [cytoplasm] + H2O [cytoplasm] + Protoheme [periplasm] → ADP [cytoplasm] + H+ [cytoplasm] + Protoheme [cytoplasm] + phosphate [cytoplasm]. Heme transport via ABC system, periplasmatic, no gene assigned.
- L-phenylalanine [extracellular] ⇌ L-phenylalanine [periplasm]. L-phenylalanine diffusion extracellular to periplasm, no gene assigned.
- H+ [periplasm] + L-phenylalanine [periplasm] ⇌ H+ [cytoplasm] + L-phenylalanine [cytoplasm]. L-phenylalanine reversible transport via proton symport, periplasmatic, no gene assigned.
- H+ [periplasm] + phosphate [periplasm] ⇌ H+ [cytoplasm] + phosphate [cytoplasm]. Transport of Orthophosphate, periplasmatic, no gene assigned.
- phosphate [extracellular] ⇌ phosphate [periplasm]. hydrogenphosphate diffusion extracellular to periplasm, no gene assigned.
- (R)-Pantothenate [extracellular] ⇌ (R)-Pantothenate [periplasm]. (R)-Pantothenate diffusion extracellular to periplasm, no gene assigned.
- ATP [cytoplasm] + H2O [cytoplasm] + (R)-Pantothenate [periplasm] → ADP [cytoplasm] + H+ [cytoplasm] + phosphate [cytoplasm] + (R)-Pantothenate [cytoplasm]. Pantothenate transport via ECF transporter, periplasmatic, no gene assigned.
- H+ [cytoplasm] + Diphosphate [cytoplasm] → H+ [periplasm] + Diphosphate [periplasm]. Diphosphate export via proton symport, periplasmatic, no gene assigned.
- Diphosphate [extracellular] ⇌ Diphosphate [periplasm]. Diphosphate diffusion extracellular to periplasm, no gene assigned.
- L-proline [extracellular] ⇌ L-proline [periplasm]. L-proline diffusion extracellular to periplasm, no gene assigned.
- L-proline [periplasm] ⇌ L-proline [cytoplasm]. Transport of Proline via Pat4, periplasmatic, no gene assigned.
- ATP [cytoplasm] + H2O [cytoplasm] + L-proline [periplasm] → ADP [cytoplasm] + H+ [cytoplasm] + phosphate [cytoplasm] + L-proline [cytoplasm]. L-proline transport via ABC system, periplasmatic, no gene assigned.
- H+ [periplasm] + L-proline [periplasm] → H+ [cytoplasm] + L-proline [cytoplasm]. L proline transport in via proton symport, periplasmatic, no gene assigned.
- Sodium [periplasm] + L-proline [periplasm] → Sodium [cytoplasm] + L-proline [cytoplasm]. Na+/Proline-L Symporter, periplasmatic, no gene assigned.
- Putrescine [extracellular] ⇌ Putrescine [periplasm]. Putrescine diffusion extracellular to periplasm, no gene assigned.
- H+ [periplasm] + Putrescine [periplasm] → H+ [cytoplasm] + Putrescine [cytoplasm]. putrescine transport in via proton symport, periplasmatic, no gene assigned.
- Pyridoxine [extracellular] ⇌ Pyridoxine [periplasm]. Pyridoxine diffusion extracellular to periplasm, no gene assigned.
- ATP [cytoplasm] + H2O [cytoplasm] + Pyridoxine [periplasm] → ADP [cytoplasm] + H+ [cytoplasm] + phosphate [cytoplasm] + Pyridoxine [cytoplasm]. Pyridoxine transport via ECF transporter, periplasmatic, no gene assigned.
- Pyruvate [extracellular] ⇌ Pyruvate [periplasm]. pyruvate diffusion extracellular to periplasm, no gene assigned.
- H+ [periplasm] + Pyruvate [periplasm] ⇌ H+ [cytoplasm] + Pyruvate [cytoplasm]. Transport of Pyruvate Reversible via Proton Symport, periplasmatic, no gene assigned.
- Riboflavin [extracellular] ⇌ Riboflavin [periplasm]. Riboflavin diffusion extracellular to periplasm, no gene assigned.
- H+ [periplasm] + Riboflavin [periplasm] ⇌ H+ [cytoplasm] + Riboflavin [cytoplasm]. riboflavin transport in via proton symport reversible, periplasmatic, no gene assigned.
- L-serine [extracellular] ⇌ L-serine [periplasm]. L-serine diffusion extracellular to periplasm, no gene assigned.
- H+ [periplasm] + L-serine [periplasm] ⇌ H+ [cytoplasm] + L-serine [cytoplasm]. L-serine reversible transport via proton symport, periplasmatic, no gene assigned.
- sulfate [extracellular] ⇌ sulfate [periplasm]. sulfate diffusion extracellular to periplasm, no gene assigned.
- H+ [periplasm] + sulfate [periplasm] ⇌ H+ [cytoplasm] + sulfate [cytoplasm]. sulfate transport in via proton symport, periplasmatic, no gene assigned.
- Spermidine [extracellular] ⇌ Spermidine [periplasm]. Spermidine diffusion extracellular to periplasm, no gene assigned.
- ATP [cytoplasm] + H2O [cytoplasm] + Spermidine [periplasm] → ADP [cytoplasm] + H+ [cytoplasm] + phosphate [cytoplasm] + Spermidine [cytoplasm]. spermidine transport via ABC system, periplasmatic (EC 3.6.3.31), no gene assigned.
- Succinate [extracellular] ⇌ Succinate [periplasm]. Succinate diffusion extracellular to periplasm, no gene assigned.
- H+ [periplasm] + Succinate [periplasm] ⇌ H+ [cytoplasm] + Succinate [cytoplasm]. succinate transport via proton symport, periplasmatic, no gene assigned.
- Taurine [extracellular] ⇌ Taurine [periplasm]. Taurine diffusion extracellular to periplasm, no gene assigned.
- taurocholate [extracellular] ⇌ taurocholate [periplasm]. Taurocholate diffusion extracellular to periplasm, no gene assigned.
- taurochenodeoxycholate [extracellular] ⇌ taurochenodeoxycholate [periplasm]. taurochenodeoxycholate diffusion extracellular to periplasm, no gene assigned.
- Taurodeoxycholic acid [extracellular] ⇌ Taurodeoxycholic acid [periplasm]. Taurodeoxycholic acid diffusion extracellular to periplasm, no gene assigned.
- Thiamin [extracellular] ⇌ Thiamin [periplasm]. Thiamin diffusion extracellular to periplasm, no gene assigned.
- H+ [cytoplasm] + Thiamin [periplasm] ⇌ H+ [periplasm] + Thiamin [cytoplasm]. Thiamine Transport in via Proton Antiport, periplasmatic, no gene assigned.
- Thymidine [extracellular] ⇌ Thymidine [periplasm]. Thymidine diffusion extracellular to periplasm, no gene assigned.
- H+ [periplasm] + Thymidine [periplasm] ⇌ H+ [cytoplasm] + Thymidine [cytoplasm]. Thymidine Transport in via Proton Symport Reversible, periplasmatic, no gene assigned.
- tetradecanoate (n-C14:0) [extracellular] ⇌ tetradecanoate (n-C14:0) [periplasm]. tetradecanoate (n-C14:0) diffusion extracellular to periplasm, no gene assigned.
- H+ [periplasm] + tetradecanoate (n-C14:0) [periplasm] → H+ [cytoplasm] + tetradecanoate (n-C14:0) [cytoplasm]. Tetradecanoate transport via proton symport, periplasmatic, no gene assigned.
- Urea [extracellular] ⇌ Urea [periplasm]. Urea diffusion extracellular to periplasm, no gene assigned.
- Urea [periplasm] ⇌ Urea [cytoplasm]. Urea Transport via Facilitate Diffusion, periplasmatic, no gene assigned.
- L-valine [extracellular] ⇌ L-valine [periplasm]. L-valine diffusion extracellular to periplasm, no gene assigned.
- H+ [periplasm] + L-valine [periplasm] ⇌ H+ [cytoplasm] + L-valine [cytoplasm]. L-valine reversible transport via proton symport, periplasmatic, no gene assigned.

Subsystem: Transport, periplasmatic